One subsystem of AGORA2 Streptococcus oralis ATCC 35037, a genome-scale metabolic model of Streptococcus oralis ATCC 35037, version 2.01: 3 reactions and 3 genes.

- ATP + Dimethylallyl diphosphate + proton <-> Isopentenyladenosine-5-triphosphate + Diphosphate in the cytosol. 2-Isopentenyl-diphosphate:ATP delta2-isopentenyltransferase, encoded by folP [WP_000491579.1] or HMPREF8579_RS02245.
- O-Acetyl-L-serine + trans-Zeatin <-> Acetate + proton + Lupinate in the cytosol. O-Acetyl-L-serine acetate-lyase (adding N6-substituted adenine), encoded by EL140_RS07095 [WP_000864028.1].
- ADP + Dimethylallyl diphosphate + proton <-> Isopnetenyladenosine-5-diphosphate + Diphosphate in the cytosol. 2-Isopentenyl-diphosphate:ADP delta2-isopentenyltransferase, encoded by folP [WP_000491579.1] or HMPREF8579_RS02245.

Genes: folP, HMPREF8579_RS02245, EL140_RS07095

Subsystem: Zeatin biosynthesis